# Sulfur metabolism - Chlamydia trachomatis RC-J/966
KEGG pathway ctmj00920
Organism: Chlamydia trachomatis RC-J/966 (Prokaryotes > Bacteria > Chlamydiota > Chlamydia)
Genes are placed on KEGG's reference pathway by orthology. The organism may not use every step.
Class: Metabolism > Energy metabolism

Sulfur is an essential element for life and the metabolism of organic sulfur compounds plays an important role in the global sulfur cycle. Sulfur occurs in various oxidation states ranging from +6 in sulfate to -2 in sulfide (H2S). Sulfate reduction can occur in both an energy consuming assimilatory pathway and an energy producing dissimilatory pathway. The assimilatory pathway, which is found in a wide range of organisms, produces reduced sulfur compounds for the biosynthesis of S-containing amino acids and does not lead to direct excretion of sulfide. In the dissimilatory pathway, which is restricted to obligatory anaerobic bacterial and archaeal lineages, sulfate (or sulfur) is the terminal electron acceptor of the respiratory chain producing large quantities of inorganic sulfide. Both pathways start from the activation of sulfate by reaction with ATP to form adenylyl sulfate (APS). In the assimilatory pathway APS is converted to 3'-phosphoadenylyl sulfate (PAPS) and then reduced to sulfite, and sulfite is further reduced to sulfide by the assimilatory sulfite reductase. In the dissimilatory pathway APS is directly reduced to sulfite, and sulfite is further reduced to sulfide by the dissimilatory sulfite reductase. The capacity for oxidation of sulfur is quite widespread among bacteria and archaea, comprising phototrophs and chemolithoautotrophs. The SOX (sulfur-oxidation) system is a well-known sulfur oxidation pathway and is found in both photosynthetic and non-photosynthetic sulfur-oxidizing bacteria. Green sulfur bacteria and purple sulfur bacteria carry out anoxygenic photosynthesis with reduced sulfur compounds such as sulfide and elemental sulfur, as well as thiosulfate (in some species with the SOX system), as the electron donor for photoautotrophic growth. In some chemolithoautotrophic sulfur oxidizers (such as Thiobacillus denitrificans), it has been suggested that dissimilatory sulfur reduction enzymes operate in the reverse direction, forming a sulfur oxidation pathway from sulfite to APS and then to sulfate.

## Reactions
  Sulfite <=> Hydrogen sulfide. Hydrogen sulfide + 3 NADP+ + 3 H2O <=> Sulfite + 3 NADPH + 3 H+ (R00858, EC 1.8.1.2). Catalysed by sulfite reductase (NADPH) flavoprotein alpha-component: CTRC966_02280.
  3'-Phosphoadenylyl sulfate => Adenylyl sulfate. 3'-Phosphoadenylyl sulfate + H2O <=> Adenylyl sulfate + Orthophosphate (R00508, EC 3.1.3.7). Catalysed by 3'(2'), 5'-bisphosphate nucleotidase: CTRC966_04110.

## Compounds on the reference map, across all species
Acetate; Succinate; 3'-Phosphoadenylyl sulfate; Adenosine 3',5'-bisphosphate; Sulfate; L-Serine; L-Methionine; Acetaldehyde; Sulfur; Sulfite; L-Cysteine; L-Homocysteine; Propanoate; Adenylyl sulfate; Taurine; L-Homoserine; Hydrogen sulfide; Thiosulfate; Methanethiol; Acrylic acid; Dimethyl sulfide; Propenoyl-CoA; O-Acetyl-L-serine; 3-Hydroxypropanoate; O-Succinyl-L-homoserine; 4-Methylthio-2-oxobutanoic acid; Trithionate; Tetrathionate; S-Methyl-L-methionine; 2-(Methylthio)ethanesulfonate; S,S-Dimethyl-beta-propiothetin; 3-(Methylthio)propanoate; Dimethyl sulfone; Dimethyl sulfoxide; Methanesulfonic acid; Alkanesulfonate; S-Sulfanylglutathione; Polysulfide; 3-(Methylthio)propanoyl-CoA; 3-(Methylthio)acryloyl-CoA; (2R)-2-Hydroxy-4-(methylsulfanyl)butanoate; (2R)-4-(Dimethylsulfaniumyl)-2-hydroxybutanoate; Protein-trisulfide; 3-Aminopropyl(dimethyl)sulfanium; 3-Dimethylsulfoniopropionaldehyde

## Related pathways
  Glycine, serine and threonine metabolism; Cysteine and methionine metabolism; Propanoate metabolism; Methane metabolism; Other carbon fixation pathways
